One subsystem of SRR9206208.asm1 (Gibbons-Lab/2021_microbiome_course_data), a genome-scale metabolic model of an organism or community that the file does not name: 7 reactions and 2 genes.
The model file names no subsystems; reactions are grouped by the subsystem or pathway that their identifiers have in BiGG, VMH, KEGG or MetaCyc, so a group may be only a fragment of its pathway.

1. Levulinate CoA ligase
   4 Oxopentanoate + ATP + CoA => 4 Oxopentanoyl CoA + AMP + Diphosphate  (cytosol)
   Genes: k141_36_93

2. 4 Oxopentanoyl CoA 4 dehydrogenase (NAD)
   4 Oxopentanoyl CoA + H+ + NADH => 4 Hydroxypentanoyl CoA + NAD+  (cytosol)
   Genes: k141_88_54

3. 4 Hydroxypentanoyl CoA kinase
   4 Hydroxypentanoyl CoA + ATP => 4 Phosphooxypentanoyl CoA + ADP + H+  (cytosol)

4. 4 (Phosphooxy pentanoyl CoA mutase
   4 Phosphooxypentanoyl CoA => 3 Pentenoyl CoA + Phosphate  (cytosol)

5. 4 (Phosphooxy pentanoyl CoA mutase
   3 Pentenoyl CoA <=> 2 Pentenoyl CoA  (cytosol)

6. 4 (Phosphooxy pentanoyl CoA mutase
   2 Pentenoyl CoA + H2O => 3-Hydroxypentoyl-CoA  (cytosol)

7. 4 Oxopentanoyl CoA 4 dehydrogenase (NADP)
   4 Oxopentanoyl CoA + H+ + NADPH => 4 Hydroxypentanoyl CoA + NADP+  (cytosol)
   Genes: k141_88_54

Subsystem: Alternate Carbon, Levulinate Metabolism